One subsystem of SRR9206215.asm1 (Gibbons-Lab/2021_microbiome_course_data), a genome-scale metabolic model of an organism or community that the file does not name: 3 reactions and 3 genes.
The model file names no subsystems; reactions are grouped by the subsystem or pathway that their identifiers have in BiGG, VMH, KEGG or MetaCyc, so a group may be only a fragment of its pathway.

- Geranylgeranyl diphosphate + Isopentenyl diphosphate → All trans Pentaprenyl diphosphate + Diphosphate in the cytosol. Geranylgeranyltranstransferase (EC 2.5.1.81), encoded by k141_19_98 or k141_88_294.
- Isopentenyl diphosphate + All trans Pentaprenyl diphosphate → All trans Hexaprenyl diphosphate + Diphosphate in the cytosol. Trans pentaprenyltranstransferase (EC 2.5.1.-), encoded by k141_88_294.
- 2-C-methyl-D-erythritol 2,4-cyclodiphosphate + NADPH → 1-hydroxy-2-methyl-2-(E)-butenyl 4-diphosphate + H2O + NADP+ in the cytosol. 2C-methyl-D-erythritol 2,4 cyclodiphosphate dehydratase, encoded by k141_34_1.

Genes: k141_19_98, k141_88_294, k141_34_1

Subsystem: Terpenoid backbone biosynthesis